Pathway: Carbon metabolism - Cytobacillus kochii
KEGG pathway bko01200
Organism: Cytobacillus kochii (Prokaryotes > Bacteria > Bacilli > Cytobacillus)
The steps and any description are KEGG's general ones. This genome's genes are matched to them by orthology.
Class: Pathway map

## Glycolysis (Embden-Meyerhof pathway), glucose => pyruvate (module M00001, complete in this genome)
1. alpha-D-Glucose => alpha-D-Glucose 6-phosphate. ATP + alpha-D-Glucose <=> ADP + alpha-D-Glucose 6-phosphate (R01786, EC 2.7.1.2). Catalysed by glucokinase: CKF48_17925.
2. alpha-D-Glucose 6-phosphate <=> D-Fructose 6-phosphate (R13199, EC 5.3.1.9). Catalysed by glucose-6-phosphate isomerase: CKF48_15070.
3. D-Fructose 6-phosphate => D-Fructose 1,6-bisphosphate. ATP + D-Fructose 6-phosphate <=> ADP + D-Fructose 1,6-bisphosphate (R00756, EC 2.7.1.11). Catalysed by 6-phosphofructokinase 1: pfkA (CKF48_16455).
4. D-Fructose 1,6-bisphosphate <=> Glycerone phosphate + D-Glyceraldehyde 3-phosphate (R01068, EC 4.1.2.13). Catalysed by fructose-bisphosphate aldolase, class II: fba (CKF48_12145).
5. Glycerone phosphate <=> D-Glyceraldehyde 3-phosphate. D-Glyceraldehyde 3-phosphate <=> Glycerone phosphate (R01015, EC 5.3.1.1). Catalysed by triosephosphate isomerase (TIM): CKF48_13990.
6. D-Glyceraldehyde 3-phosphate <=> 3-Phospho-D-glyceroyl phosphate. D-Glyceraldehyde 3-phosphate + Orthophosphate + NAD+ <=> 3-Phospho-D-glyceroyl phosphate + NADH + H+ (R01061, EC 1.2.1.12, 1.2.1.59). Catalysed by glyceraldehyde 3-phosphate dehydrogenase (phosphorylating): gap (CKF48_13980); glyceraldehyde-3-phosphate dehydrogenase (NAD(P)+) (phosphorylating): CKF48_16535. Alternatively: D-Glyceraldehyde 3-phosphate + Orthophosphate + NADP+ <=> 3-Phospho-D-glyceroyl phosphate + NADPH + H+ (R01063, EC 1.2.1.59). Catalysed by glyceraldehyde-3-phosphate dehydrogenase (NAD(P)+) (phosphorylating): CKF48_16535.
7. 3-Phospho-D-glyceroyl phosphate <=> 3-Phospho-D-glycerate. ATP + 3-Phospho-D-glycerate <=> ADP + 3-Phospho-D-glyceroyl phosphate (R01512, EC 2.7.2.3). Catalysed by phosphoglycerate kinase: pgk (CKF48_13985).
8. 3-Phospho-D-glycerate <=> 2-Phospho-D-glycerate. 2-Phospho-D-glycerate <=> 3-Phospho-D-glycerate (R01518, EC 5.4.2.11, 5.4.2.12). Catalysed by 2,3-bisphosphoglycerate-dependent phosphoglycerate mutase: CKF48_06855, CKF48_21565, CKF48_23365; 2,3-bisphosphoglycerate-independent phosphoglycerate mutase: CKF48_13995.
9. 2-Phospho-D-glycerate <=> Phosphoenolpyruvate. 2-Phospho-D-glycerate <=> Phosphoenolpyruvate + H2O (R00658, EC 4.2.1.11). Catalysed by enolase 1/2/3: CKF48_14000.
10. Phosphoenolpyruvate => Pyruvate. ATP + Pyruvate <=> ADP + Phosphoenolpyruvate (R00200, EC 2.7.1.40). Catalysed by pyruvate kinase: pyk (CKF48_16460).

## Citrate cycle (TCA cycle, Krebs cycle) (module M00009, complete in this genome)
1. Acetyl-CoA + Oxaloacetate <=> Citrate. Citrate + CoA <=> Acetyl-CoA + H2O + Oxaloacetate (R00351, EC 2.3.3.1, 2.3.3.5). Catalysed by citrate synthase: CKF48_04235, CKF48_04885; 2-methylcitrate synthase: CKF48_16485.
2. Citrate => Isocitrate. Citrate <=> cis-Aconitate + H2O (R01325, EC 4.2.1.3). Catalysed by aconitate hydratase A / 2-methylisocitrate dehydratase: acnA (CKF48_22160). Then: Isocitrate <=> cis-Aconitate + H2O (R01900, EC 4.2.1.3). Catalysed by aconitate hydratase A / 2-methylisocitrate dehydratase: acnA. Alternatively: Citrate <=> Isocitrate (R01324, EC 4.2.1.3). Catalysed by aconitate hydratase A / 2-methylisocitrate dehydratase: acnA.
3. Isocitrate => 2-Oxoglutarate. Isocitrate + NADP+ <=> Oxalosuccinate + NADPH + H+ (R01899, EC 1.1.1.42). Catalysed by isocitrate dehydrogenase: CKF48_16490. Then: Oxalosuccinate <=> 2-Oxoglutarate + CO2 (R00268, EC 1.1.1.42). Catalysed by isocitrate dehydrogenase: CKF48_16490. Alternatively: Isocitrate + NADP+ <=> 2-Oxoglutarate + CO2 + NADPH + H+ (R00267, EC 1.1.1.42). Catalysed by isocitrate dehydrogenase: CKF48_16490.
4. 2-Oxoglutarate + Enzyme N6-(lipoyl)lysine => [Dihydrolipoyllysine-residue succinyltransferase] S-succinyldihydrolipoyllysine. 2-Oxoglutarate + Thiamin diphosphate <=> 3-Carboxy-1-hydroxypropyl-ThPP + CO2 (R00621, EC 1.2.4.2). Catalysed by 2-oxoglutarate dehydrogenase E1 component: CKF48_20975. Then: 3-Carboxy-1-hydroxypropyl-ThPP + Enzyme N6-(lipoyl)lysine <=> [Dihydrolipoyllysine-residue succinyltransferase] S-succinyldihydrolipoyllysine + Thiamin diphosphate (R03316, EC 1.2.4.2). Catalysed by 2-oxoglutarate dehydrogenase E1 component: CKF48_20975. Alternatively: 2-Oxoglutarate + Enzyme N6-(lipoyl)lysine <=> [Dihydrolipoyllysine-residue succinyltransferase] S-succinyldihydrolipoyllysine + CO2 (R01700, EC 1.2.4.2). Catalysed by 2-oxoglutarate dehydrogenase E1 component: CKF48_20975.
5. [Dihydrolipoyllysine-residue succinyltransferase] S-succinyldihydrolipoyllysine => Succinyl-CoA + Enzyme N6-(dihydrolipoyl)lysine. Succinyl-CoA + Enzyme N6-(dihydrolipoyl)lysine <=> CoA + [Dihydrolipoyllysine-residue succinyltransferase] S-succinyldihydrolipoyllysine (R02570, EC 2.3.1.61). Catalysed by 2-oxoglutarate dehydrogenase E2 component (dihydrolipoamide succinyltransferase): CKF48_20980.
6. Enzyme N6-(dihydrolipoyl)lysine => Enzyme N6-(lipoyl)lysine. Enzyme N6-(dihydrolipoyl)lysine + NAD+ <=> Enzyme N6-(lipoyl)lysine + NADH + H+ (R07618, EC 1.8.1.4). Catalysed by dihydrolipoyl dehydrogenase: lpdA (CKF48_01425), CKF48_14870, lpdA (CKF48_18320).
- Alternative to steps 4-5: 2-Oxoglutarate <=> Succinyl-CoA. 2 Reduced ferredoxin + Succinyl-CoA + CO2 + 2 H+ <=> 2 Oxidized ferredoxin + 2-Oxoglutarate + CoA (R01197, EC 1.2.7.11, 1.2.7.3). Catalysed by 2-oxoglutarate/2-oxoacid ferredoxin oxidoreductase subunit alpha: CKF48_00215; 2-oxoglutarate/2-oxoacid ferredoxin oxidoreductase subunit beta: CKF48_00210.
7. Succinyl-CoA <=> Succinate. ATP + Succinate + CoA <=> ADP + Orthophosphate + Succinyl-CoA (R00405, EC 6.2.1.5). Catalysed by succinyl-CoA synthetase alpha subunit: CKF48_00675; succinyl-CoA synthetase beta subunit: CKF48_00680. Alternatively: Succinyl-CoA + Acetate <=> Acetyl-CoA + Succinate (R10343, EC 2.8.3.18). Catalysed by succinyl-CoA:acetate CoA-transferase: CKF48_04050.
8. Succinate <=> Fumarate. Quinone + Succinate <=> Hydroquinone + Fumarate (R02164, EC 1.3.5.1). Catalysed by succinate dehydrogenase flavoprotein subunit: CKF48_16710; succinate dehydrogenase iron-sulfur subunit: CKF48_16715; succinate dehydrogenase cytochrome b subunit: CKF48_16705.
9. Fumarate <=> (S)-Malate. (S)-Malate <=> Fumarate + H2O (R01082, EC 4.2.1.2). Catalysed by fumarate hydratase, class I: CKF48_03670; fumarate hydratase subunit alpha: CKF48_22355; fumarate hydratase subunit beta: CKF48_22350; fumarate hydratase, class II: fumC (CKF48_02820).
10. (S)-Malate => Oxaloacetate. (S)-Malate + NAD+ <=> Oxaloacetate + NADH + H+ (R00342, EC 1.1.1.37). Catalysed by malate dehydrogenase: mdh (CKF48_16495). Alternatively: (S)-Malate + Quinone <=> Oxaloacetate + Hydroquinone (R00361, EC 1.1.5.4). Catalysed by malate dehydrogenase (quinone): CKF48_11255.

## Methylcitrate cycle (module M00982, complete in this genome)
1. Oxaloacetate + Propanoyl-CoA <=> 2-Methylcitrate. 2-Methylcitrate + CoA <=> Propanoyl-CoA + Oxaloacetate + H2O (R00931, EC 2.3.3.5). Catalysed by 2-methylcitrate synthase: CKF48_16485.
2. 2-Methylcitrate => 2-Methyl-trans-aconitate. Reaction R11263. No gene is listed for this step.
3. 2-Methyl-trans-aconitate => (Z)-But-2-ene-1,2,3-tricarboxylate. Reaction R11264. No gene is listed for this step.
- Alternative to steps 2-3: 2-Methylcitrate => (Z)-But-2-ene-1,2,3-tricarboxylate. 2-Methylcitrate <=> (Z)-But-2-ene-1,2,3-tricarboxylate + H2O (R04424, EC 4.2.1.79). Catalysed by 2-methylcitrate dehydratase: CKF48_04880.
4. (Z)-But-2-ene-1,2,3-tricarboxylate <=> (2S,3R)-3-Hydroxybutane-1,2,3-tricarboxylate. (2S,3R)-3-Hydroxybutane-1,2,3-tricarboxylate <=> (Z)-But-2-ene-1,2,3-tricarboxylate + H2O (R04425, EC 4.2.1.99). Catalysed by aconitate hydratase A / 2-methylisocitrate dehydratase: acnA.
5. (2S,3R)-3-Hydroxybutane-1,2,3-tricarboxylate <=> Succinate. (2S,3R)-3-Hydroxybutane-1,2,3-tricarboxylate <=> Pyruvate + Succinate (R00409, EC 4.1.3.30). Catalysed by isocitrate/methylisocitrate lyase: CKF48_07120; methylisocitrate lyase: prpB (CKF48_04875).
6. Succinate <=> Fumarate. Reaction R02164 (CKF48_16710, CKF48_16715, CKF48_16705), as in step 8 of module M00009.
7. Fumarate <=> (S)-Malate. Reaction R01082 (CKF48_03670, CKF48_22355, CKF48_22350, fumC), as in step 9 of module M00009.
8. (S)-Malate => Oxaloacetate. Reaction R00342 (mdh), as in step 10 of module M00009. Alternatively: Reaction R00361 (CKF48_11255), as in step 10 of module M00009.

## Pentose phosphate pathway, oxidative phase, glucose-6P => ribulose-5P (module M00006, complete in this genome)
1. beta-D-Glucose 6-phosphate => D-Glucono-1,5-lactone 6-phosphate. beta-D-Glucose 6-phosphate + NADP+ <=> D-Glucono-1,5-lactone 6-phosphate + NADPH + H+ (R02736, EC 1.1.1.363, 1.1.1.49). Catalysed by glucose-6-phosphate 1-dehydrogenase: CKF48_18410. Alternatively: beta-D-Glucose 6-phosphate + NAD+ <=> D-Glucono-1,5-lactone 6-phosphate + NADH + H+ (R10907, EC 1.1.1.363). Catalysed by glucose-6-phosphate 1-dehydrogenase: CKF48_18410.
2. D-Glucono-1,5-lactone 6-phosphate => 6-Phospho-D-gluconate. D-Glucono-1,5-lactone 6-phosphate + H2O <=> 6-Phospho-D-gluconate (R02035, EC 3.1.1.31). Catalysed by 6-phosphogluconolactonase: CKF48_08300.
3. 6-Phospho-D-gluconate => D-Ribulose 5-phosphate. 6-Phospho-D-gluconate + NADP+ <=> D-Ribulose 5-phosphate + CO2 + NADPH + H+ (R01528, EC 1.1.1.44). Catalysed by 6-phosphogluconate dehydrogenase: CKF48_20375. Alternatively: 6-Phospho-D-gluconate + NAD+ <=> D-Ribulose 5-phosphate + CO2 + NADH + H+ (R10221, EC 1.1.1.343). Catalysed by 6-phosphogluconate dehydrogenase: CKF48_20375.

## Glyoxylate cycle (module M00012, complete in this genome)
1. Acetyl-CoA + Oxaloacetate <=> Citrate. Reaction R00351 (CKF48_04235, CKF48_04885, CKF48_16485), as in step 1 of module M00009.
2. Citrate => cis-Aconitate. Reaction R01325 (acnA), as in step 2 of module M00009.
3. cis-Aconitate => Isocitrate. Reaction R01900 (acnA), as in step 2 of module M00009.
4. Isocitrate => Glyoxylate. Isocitrate <=> Succinate + Glyoxylate (R00479, EC 4.1.3.1). Catalysed by isocitrate/methylisocitrate lyase: CKF48_07120.
5. Acetyl-CoA + Glyoxylate <=> (S)-Malate. (S)-Malate + CoA <=> Acetyl-CoA + H2O + Glyoxylate (R00472, EC 2.3.3.9). Catalysed by malate synthase: CKF48_20270.
6. (S)-Malate <=> Oxaloacetate. Reaction R00342 (mdh), as in step 10 of module M00009.

## Glycine cleavage system (module M00621, complete in this genome)
1. Glycine + Lipoylprotein <=> [Protein]-S8-aminomethyldihydrolipoyllysine + CO2 (R03425, EC 1.4.4.2). Catalysed by glycine cleavage system P protein (glycine dehydrogenase) subunit 1: CKF48_18025; glycine cleavage system P protein (glycine dehydrogenase) subunit 2: CKF48_18030.
2. [Protein]-S8-aminomethyldihydrolipoyllysine + Tetrahydrofolate <=> Dihydrolipoylprotein + 5,10-Methylenetetrahydrofolate + Ammonia (R04125, EC 2.1.2.10). Catalysed by glycine cleavage system T protein (aminomethyltransferase): gcvT (CKF48_18020).
3. Dihydrolipoylprotein => Lipoylprotein. Dihydrolipoylprotein + NAD+ <=> Lipoylprotein + NADH + H+ (R03815, EC 1.8.1.4). Catalysed by dihydrolipoyl dehydrogenase: lpdA, CKF48_14870.
4. From the substrate of step 2: Glycine + Tetrahydrofolate => Ammonia + 5,10-Methylenetetrahydrofolate. Glycine + Tetrahydrofolate + NAD+ <=> 5,10-Methylenetetrahydrofolate + Ammonia + CO2 + NADH + H+ (R01221, EC 1.4.1.27). Catalysed by glycine cleavage system P protein (glycine dehydrogenase) subunit 1: CKF48_18025; glycine cleavage system P protein (glycine dehydrogenase) subunit 2: CKF48_18030; dihydrolipoyl dehydrogenase: lpdA, CKF48_14870; glycine cleavage system T protein (aminomethyltransferase): gcvT; glycine cleavage system H protein: gcvH (CKF48_14555).

## Cysteine biosynthesis, serine => cysteine (module M00021, complete in this genome)
1. L-Serine => O-Acetyl-L-serine. L-Serine + Acetyl-CoA <=> O-Acetyl-L-serine + CoA (R00586, EC 2.3.1.30). Catalysed by serine O-acetyltransferase: cysE (CKF48_10245).
2. O-Acetyl-L-serine + Hydrogen sulfide => L-Cysteine. O-Acetyl-L-serine + Hydrogen sulfide <=> L-Cysteine + Acetate (R00897, EC 2.5.1.47). Catalysed by cysteine synthase: cysK (CKF48_10430), cysK (CKF48_15905).

## Phosphate acetyltransferase-acetate kinase pathway, acetyl-CoA => acetate (module M00579, complete in this genome)
1. Acetyl-CoA <=> Acetyl phosphate. Acetyl-CoA + Orthophosphate <=> CoA + Acetyl phosphate (R00230, EC 2.3.1.8). Catalysed by phosphate acetyltransferase: pta (CKF48_11990).
2. Acetyl phosphate <=> Acetate. ATP + Acetate <=> ADP + Acetyl phosphate (R00315, EC 2.7.2.1). Catalysed by acetate kinase: CKF48_16330.

## Reductive pentose phosphate cycle (Calvin cycle) (module M00165, partly present)
1. CO2 + D-Ribulose 1,5-bisphosphate => 3-Phospho-D-glycerate. Reaction R00024. No gene is listed for this step.
2. 3-Phospho-D-glycerate <=> 3-Phospho-D-glyceroyl phosphate. Reaction R01512 (pgk), as in step 7 of module M00001.
3. 3-Phospho-D-glyceroyl phosphate <=> D-Glyceraldehyde 3-phosphate. Reaction R01061 (gap, CKF48_16535), as in step 6 of module M00001. Alternatively: Reaction R01063 (CKF48_16535), as in step 6 of module M00001.
4. D-Glyceraldehyde 3-phosphate <=> Glycerone phosphate. Reaction R01015 (CKF48_13990), as in step 5 of module M00001.
5. D-Glyceraldehyde 3-phosphate + Glycerone phosphate <=> D-Fructose 1,6-bisphosphate. Reaction R01068 (fba), as in step 4 of module M00001.
6. D-Fructose 1,6-bisphosphate => D-Fructose 6-phosphate. D-Fructose 1,6-bisphosphate + H2O <=> D-Fructose 6-phosphate + Orthophosphate (R00762, EC 3.1.3.11). Catalysed by fructose-1,6-bisphosphatase II: glpX (CKF48_12155).
7. D-Fructose 6-phosphate + D-Glyceraldehyde 3-phosphate <=> D-Erythrose 4-phosphate + D-Xylulose 5-phosphate (R01067, EC 2.2.1.1). Catalysed by transketolase: tkt (CKF48_00090).
8. D-Erythrose 4-phosphate + Glycerone phosphate => Sedoheptulose 1,7-bisphosphate. Sedoheptulose 1,7-bisphosphate <=> Glycerone phosphate + D-Erythrose 4-phosphate (R01829, EC 4.1.2.13). Catalysed by fructose-bisphosphate aldolase, class II: fba.
9. From the product of step 7: D-Erythrose 4-phosphate + D-Fructose 6-phosphate <=> Sedoheptulose 7-phosphate + D-Glyceraldehyde 3-phosphate. Sedoheptulose 7-phosphate + D-Glyceraldehyde 3-phosphate <=> D-Erythrose 4-phosphate + D-Fructose 6-phosphate (R08575, EC 2.2.1.2). Catalysed by transaldolase: fsa (CKF48_20380).
10. From the product of step 8: Sedoheptulose 1,7-bisphosphate => Sedoheptulose 7-phosphate. Reaction R01845. No gene is listed for this step.
11. Sedoheptulose 7-phosphate + D-Glyceraldehyde 3-phosphate <=> D-Ribose 5-phosphate + D-Xylulose 5-phosphate (R01641, EC 2.2.1.1). Catalysed by transketolase: tkt.
12. D-Ribose 5-phosphate <=> D-Ribulose 5-phosphate (R01056, EC 5.3.1.6). Catalysed by ribose 5-phosphate isomerase B: rpiB (CKF48_12230).
13. From the product of step 11: D-Xylulose 5-phosphate <=> D-Ribulose 5-phosphate. Reaction R01529. No gene is listed for this step.
14. D-Ribulose 5-phosphate => D-Ribulose 1,5-bisphosphate. Reaction R01523. No gene is listed for this step.

## Reductive citrate cycle (Arnon-Buchanan cycle) (module M00173, partly present)
1. Acetyl-CoA <=> Pyruvate. 2 Reduced ferredoxin + Acetyl-CoA + CO2 + 2 H+ <=> 2 Oxidized ferredoxin + Pyruvate + CoA (R01196, EC 1.2.7.11). Catalysed by 2-oxoglutarate/2-oxoacid ferredoxin oxidoreductase subunit alpha: CKF48_00215; 2-oxoglutarate/2-oxoacid ferredoxin oxidoreductase subunit beta: CKF48_00210.
2. Pyruvate => Phosphoenolpyruvate. Reaction R00199 or R00206. No gene is listed for this step.
3. Phosphoenolpyruvate => Oxaloacetate. Reaction R00345. No gene is listed for this step.
- Alternative to steps 2-3: Pyruvate => Oxaloacetate. ATP + Pyruvate + HCO3- <=> ADP + Orthophosphate + Oxaloacetate (R00344, EC 6.4.1.1). Catalysed by pyruvate carboxylase: pyc (CKF48_01305).
4. Oxaloacetate <=> (S)-Malate. Reaction R00342 (mdh), as in step 10 of module M00009.
5. (S)-Malate <=> Fumarate. Reaction R01082 (CKF48_03670, CKF48_22355, CKF48_22350, fumC), as in step 9 of module M00009.
6. Fumarate <=> Succinate. Reaction R02164 (CKF48_16710, CKF48_16715, CKF48_16705), as in step 8 of module M00009.
7. Succinate <=> Succinyl-CoA. Reaction R00405 (CKF48_00675, CKF48_00680), as in step 7 of module M00009.
8. Succinyl-CoA <=> 2-Oxoglutarate. Reaction R01197 (CKF48_00215, CKF48_00210), as in the alternative to steps 4-5 of module M00009.
9. 2-Oxoglutarate <=> Isocitrate. Reaction R00267 (CKF48_16490), as in step 3 of module M00009.
10. Isocitrate => cis-Aconitate. Reaction R01900 (acnA), as in step 2 of module M00009.
11. cis-Aconitate => Citrate. Reaction R01325 (acnA), as in step 2 of module M00009.
12. Citrate => (3S)-Citryl-CoA. Reaction R01322. No gene is listed for this step.
13. (3S)-Citryl-CoA => Oxaloacetate + Acetyl-CoA. Reaction R00354. No gene is listed for this step.

## Propanoyl-CoA metabolism, propanoyl-CoA => succinyl-CoA (module M00741, partly present)
1. Propanoyl-CoA => (S)-Methylmalonyl-CoA. ATP + Propanoyl-CoA + HCO3- <=> ADP + Orthophosphate + (S)-Methylmalonyl-CoA (R01859, EC 6.4.1.3). Catalysed by propionyl-CoA carboxylase beta subunit: CKF48_18390.
2. (S)-Methylmalonyl-CoA => (R)-Methylmalonyl-CoA. (R)-Methylmalonyl-CoA <=> (S)-Methylmalonyl-CoA (R02765, EC 5.1.99.1). Catalysed by methylmalonyl-CoA/ethylmalonyl-CoA epimerase: mce (CKF48_18385).
3. (R)-Methylmalonyl-CoA <=> Succinyl-CoA (R00833, EC 5.4.99.2). Catalysed by methylmalonyl-CoA mutase: CKF48_18340, CKF48_18345.

## Serine biosynthesis, glycerate-3P => serine (module M00020, partly present)
1. 3-Phospho-D-glycerate => 3-Phosphonooxypyruvate. 3-Phospho-D-glycerate + NAD+ <=> 3-Phosphonooxypyruvate + NADH + H+ (R01513, EC 1.1.1.95). Catalysed by D-3-phosphoglycerate dehydrogenase / 2-oxoglutarate reductase: CKF48_12980, CKF48_18730.
2. 3-Phosphonooxypyruvate => O-Phospho-L-serine. O-Phospho-L-serine + 2-Oxoglutarate <=> 3-Phosphonooxypyruvate + L-Glutamate (R04173, EC 2.6.1.52). Catalysed by phosphoserine aminotransferase: CKF48_02640.
3. O-Phospho-L-serine => L-Serine. Reaction R00582. No gene is listed for this step.

## Further reactions
- Acetyl-CoA => Malonyl-CoA. ATP + Acetyl-CoA + HCO3- <=> ADP + Orthophosphate + Malonyl-CoA (R00742, EC 6.4.1.2). Catalysed by acetyl-CoA carboxylase, biotin carboxylase subunit: CKF48_01150, accC (CKF48_18140); acetyl-CoA carboxylase carboxyl transferase subunit alpha: accA (CKF48_16450); acetyl-CoA carboxylase carboxyl transferase subunit beta: CKF48_16445; acetyl-CoA carboxylase biotin carboxyl carrier protein: CKF48_01145, accB (CKF48_18135).
- Crotonoyl-CoA <=> (S)-3-Hydroxybutanoyl-CoA. (S)-3-Hydroxybutanoyl-CoA <=> Crotonoyl-CoA + H2O (R03026, EC 4.2.1.150). Catalysed by short-chain-enoyl-CoA hydratase: CKF48_02530, CKF48_05785, CKF48_20105.
- (S)-3-Hydroxybutanoyl-CoA <=> Acetoacetyl-CoA. (S)-3-Hydroxybutanoyl-CoA + NAD+ <=> Acetoacetyl-CoA + NADH + H+ (R01975, EC 1.1.1.35). Catalysed by 3-hydroxyacyl-CoA dehydrogenase: CKF48_14535.
- Acetoacetyl-CoA <=> Acetyl-CoA. 2 Acetyl-CoA <=> CoA + Acetoacetyl-CoA (R00238, EC 2.3.1.9). Catalysed by acetyl-CoA C-acetyltransferase: CKF48_04975, CKF48_12095, CKF48_18505, CKF48_20100, CKF48_22665.
- (2S)-Ethylmalonyl-CoA <=> (2R)-Ethylmalonyl-CoA (R09979, EC 5.1.99.1). Catalysed by methylmalonyl-CoA/ethylmalonyl-CoA epimerase: mce.
- Hydrogen peroxide => Oxygen. 2 Hydrogen peroxide <=> Oxygen + 2 H2O (R00009, EC 1.11.1.6). Catalysed by catalase: CKF48_08540, CKF48_15880, CKF48_20185, CKF48_22400.
- Glycine => L-Serine. 5,10-Methylenetetrahydrofolate + Glycine + H2O <=> Tetrahydrofolate + L-Serine (R00945, EC 2.1.2.1). Catalysed by glycine hydroxymethyltransferase: CKF48_12240.
- (S)-Malate <=> Pyruvate. (S)-Malate + NAD+ <=> Pyruvate + CO2 + NADH + H+ (R00214, EC 1.1.1.38). Catalysed by malate dehydrogenase (oxaloacetate-decarboxylating): CKF48_16435, CKF48_22765.
- Acetate => Acetyl-CoA. ATP + Acetate + CoA <=> AMP + Diphosphate + Acetyl-CoA (R00235, EC 6.2.1.1). Catalysed by acetyl-CoA synthetase: CKF48_03000, CKF48_16110, CKF48_16280.
- Formate + Tetrahydrofolate => 10-Formyltetrahydrofolate. Tetrahydrofolate + Formate + ATP <=> ADP + Orthophosphate + 10-Formyltetrahydrofolate (R00943, EC 6.3.4.3). Catalysed by formate--tetrahydrofolate ligase: CKF48_19385.
- 10-Formyltetrahydrofolate => 5,10-Methenyltetrahydrofolate. 5,10-Methenyltetrahydrofolate + H2O <=> 10-Formyltetrahydrofolate + H+ (R01655, EC 3.5.4.9). Catalysed by methylenetetrahydrofolate dehydrogenase (NADP+) / methenyltetrahydrofolate cyclohydrolase: CKF48_19960.
- 5,10-Methenyltetrahydrofolate => 5,10-Methylenetetrahydrofolate. 5,10-Methylenetetrahydrofolate + NADP+ <=> 5,10-Methenyltetrahydrofolate + NADPH (R01220, EC 1.5.1.5). Catalysed by methylenetetrahydrofolate dehydrogenase (NADP+) / methenyltetrahydrofolate cyclohydrolase: CKF48_19960.
- Propanoyl-CoA => Propenoyl-CoA. Electron-transferring flavoprotein + Propanoyl-CoA <=> Reduced electron-transferring flavoprotein + Propenoyl-CoA (R04432, EC 1.3.8.1). Catalysed by butyryl-CoA dehydrogenase: CKF48_12110.
- 3-Oxopropanoate => Acetyl-CoA. 3-Oxopropanoate + CoA + NAD+ <=> Acetyl-CoA + CO2 + NADH + H+ (R00705, EC 1.2.1.18, 1.2.1.27). Catalysed by malonate-semialdehyde dehydrogenase (acetylating) / methylmalonate-semialdehyde dehydrogenase: mmsA (CKF48_13200), mmsA (CKF48_20605), mmsA (CKF48_21765).
- 3-Oxopropanoate => Acetyl-CoA. 3-Oxopropanoate + CoA + NADP+ <=> Acetyl-CoA + CO2 + NADPH + H+ (R00706, EC 1.2.1.18). Catalysed by malonate-semialdehyde dehydrogenase (acetylating) / methylmalonate-semialdehyde dehydrogenase: mmsA.
- Oxaloacetate => Phosphoenolpyruvate. ATP + Oxaloacetate <=> ADP + Phosphoenolpyruvate + CO2 (R00341, EC 4.1.1.49). Catalysed by phosphoenolpyruvate carboxykinase (ATP): pckA (CKF48_15670).
- D-Ribose 5-phosphate <=> 5-Phospho-alpha-D-ribose 1-diphosphate. ATP + D-Ribose 5-phosphate <=> AMP + 5-Phospho-alpha-D-ribose 1-diphosphate (R01049, EC 2.7.6.1). Catalysed by ribose-phosphate pyrophosphokinase: CKF48_10550.
- Pyruvate => Acetyl-CoA. Pyruvate + CoA + NAD+ <=> Acetyl-CoA + CO2 + NADH + H+ (R00209, EC 1.2.1.104). Catalysed by pyruvate dehydrogenase E1 component subunit alpha: pdhA (CKF48_01440); pyruvate dehydrogenase E1 component subunit beta: CKF48_01435; dihydrolipoyl dehydrogenase: lpdA, CKF48_14870; pyruvate dehydrogenase E2 component (dihydrolipoyllysine-residue acetyltransferase): CKF48_01430.
- Butanoyl-CoA => Crotonoyl-CoA. Butanoyl-CoA + FAD <=> FADH2 + Crotonoyl-CoA (R01175, EC 1.3.8.1). Catalysed by butyryl-CoA dehydrogenase: CKF48_12110.
- (S)-3-Hydroxybutanoyl-CoA <=> Acetoacetyl-CoA. (S)-3-Hydroxybutanoyl-CoA + NADP+ <=> Acetoacetyl-CoA + NADPH + H+ (R01976, EC 1.1.1.157). Catalysed by 3-hydroxybutyryl-CoA dehydrogenase: CKF48_05795, CKF48_08520, CKF48_12100, CKF48_20090.
- 2-Oxoglutarate => Succinyl-CoA. 2-Oxoglutarate + CoA + NAD+ <=> Succinyl-CoA + CO2 + NADH + H+ (R08549, EC 1.2.1.105). Catalysed by 2-oxoglutarate dehydrogenase E1 component: CKF48_20975; dihydrolipoyl dehydrogenase: lpdA, CKF48_14870; 2-oxoglutarate dehydrogenase E2 component (dihydrolipoamide succinyltransferase): CKF48_20980.
- alpha-D-Glucose 6-phosphate <=> beta-D-Fructose 6-phosphate (R02740, EC 5.3.1.9). Catalysed by glucose-6-phosphate isomerase: CKF48_15070.
- L-Serine => Ammonia + Pyruvate. L-Serine <=> Pyruvate + Ammonia (R00220, EC 4.3.1.17, 4.3.1.19). Catalysed by L-serine dehydratase: sdaAA (CKF48_22405), sdaAB (CKF48_22410); threonine dehydratase: CKF48_04635, CKF48_19490.
- Formate => CO2. Formate + NAD+ <=> H+ + CO2 + NADH (R00519, EC 1.17.1.9). Catalysed by formate dehydrogenase major subunit: CKF48_08250, CKF48_19245, CKF48_23565.
- D-Gluconic acid => 6-Phospho-D-gluconate. ATP + D-Gluconic acid <=> ADP + 6-Phospho-D-gluconate (R01737, EC 2.7.1.12). Catalysed by gluconokinase: gntK (CKF48_11290).
- Formaldehyde => Formate. S-(Hydroxymethyl)glutathione + NAD+ <=> S-Formylglutathione + NADH + H+ (R06983, EC 1.1.1.284). Catalysed by S-(hydroxymethyl)glutathione dehydrogenase / alcohol dehydrogenase: CKF48_06940.

## Modules complete in this genome
- Cysteine biosynthesis, serine => cysteine (M00021)
- Citrate cycle, first carbon oxidation, oxaloacetate => 2-oxoglutarate (M00010)
- Citrate cycle, second carbon oxidation, 2-oxoglutarate => oxaloacetate (M00011)
- Glyoxylate cycle (M00012)
- Glycolysis, core module involving three-carbon compounds (M00002)
- PRPP biosynthesis, ribose-5P => PRPP (M00005)
- Pentose phosphate pathway, oxidative phase, glucose-6P => ribulose-5P (M00006)
- Glycolysis (Embden-Meyerhof pathway), glucose => pyruvate (M00001)
- Citrate cycle (TCA cycle, Krebs cycle) (M00009)
- Glycine cleavage system (M00621)
- Phosphate acetyltransferase-acetate kinase pathway, acetyl-CoA => acetate (M00579)
- Pyruvate oxidation, pyruvate => acetyl-CoA (M00307)
- Methylcitrate cycle (M00982)
